Reactions with no subsystem in Cryptobacterium sp. CAG:338 (part 2 of 2)
Subsystem of 1262868.0 (lanl/friendlyNets), a genome-scale metabolic model of Cryptobacterium sp. CAG:338. It holds 202 reactions and 145 genes.

reaction | equation | compartment | EC | gene rule | PMID
rxn08307_c0: CDP-diacylglycerol synthetase (n-C14:0) | CTP + 1,2-ditetradecanoyl-sn-glycerol 3-phosphate -> PPi + H+ + CDP-1,2-ditetradecanoylglycerol | cytosol | 2.7.7.41 | CDD76113.1 | -
rxn10225_c0: isohexadecanoyl-phosphatidate cytidylyltransferase | 1,2-diisohexadecanoyl-sn-glycerol 3-phosphate + CTP -> CDP-1,2-diisohexadecanoylglycerol + PPi + H+ | cytosol | 2.7.7.41 | CDD76113.1 | -
rxn05377_c0: 12-methyl-3-hydroxy-tetra-decanoyl-ACP hydro-lyase | 12-methyl-3-hydroxy-tetra-decanoyl-ACP <-> 12-methyl-trans-tetra-dec-2-enoyl-ACP + H2O | cytosol | 4.2.1.0 | CDD77183.1 | -
rxn08308_c0: CDP-diacylglycerol synthetase (n-C14:1) | 1,2-ditetradec-7-enoyl-sn-glycerol 3-phosphate + CTP -> CDP-1,2-ditetradec-7-enoylglycerol + PPi + H+ | cytosol | 2.7.7.41 | CDD76113.1 | -
rxn05733_c0: O3-acetyl-L-serine:thiosulfate 2-amino-2-carboxyethyltransferase (reducing, L-cysteine-forming) | H2S2O3 + O-Acetyl-L-serine + trdrd -> Acetate + Sulfite + H+ + L-Cysteine + trdox | cytosol | 2.5.1.47, 2.5.1.49 | CDD75583.1 or CDD78385.1 or CDD75943.1 | -
rxn05390_c0: 7-methyl-3-hydroxy-octanoyl-ACP hydro-lyase | 7-methyl-3-hydroxy-octanoyl-ACP <-> 7-methyl-trans-oct-2-enoyl-ACP + H2O | cytosol | 4.2.1.0 | CDD77183.1 | -
rxn10060_c0: NAD kinase (dTTP) | TTP + NAD -> dTDP + NADP + H+ | cytosol | 2.7.1.23 | CDD77895.1 | -
rxn10307_c0: palmitoyl-lipoteichoic acid synthesis (n=24), linked, N-acetylglucosamine substituted | Palmitoyllipoteichoic acid (n=24), linked, unsubstituted + 24 UDP-N-acetylglucosamine <-> Palmitoyllipoteichoic acid (n=24), linked, N-acetyl-D-glucosamine + 24 UDP | cytosol | 2.7.8.- | CDD77986.1 | -
rxn12638_c0: methionyl aminopeptidase | gly-pro-L + H2O -> Glycine + L-Proline | cytosol | - | CDD77900.1 or CDD75773.1 | -
rxn05248_c0: FACOAL150(anteiso) | fa4 + ATP + CoA -> fa4coa + PPi + AMP | cytosol | 6.2.1.3 | CDD78425.1 | -
rxn10222_c0: isotetradecanoyl-phosphatidate cytidylyltransferase | 1,2-diisotetradecanoyl-sn-glycerol 3-phosphate + CTP -> CDP-1,2-diisotetradecanoylglycerol + PPi + H+ | cytosol | 2.7.7.41 | CDD76113.1 | -
rxn08792_c0: lactate oxidation | L-Lactate + Ubiquinone-8 -> Pyruvate + Ubiquinol-8 | cytosol | 1.1.2.3 | CDD77107.1 | -
rxn10314_c0: anteisopentadecanoyl-lipoteichoic acid synthesis (n=24), linked, N-acetylglucosamine substituted | Anteisopentadecanoyllipoteichoic acid (n=24), linked, unsubstituted + 24 UDP-N-acetylglucosamine <-> Anteisopentadecanoyllipoteichoic acid (n=24), linked, N-acetyl-D-glucosamine + 24 UDP | cytosol | 2.7.8.- | CDD77986.1 | -
rxn03406_c0: Undecaprenyl-diphospho-N-acetylmuramoyl-(N-acetylglucosamine)- | Undecaprenyl-diphospho-N-acetylmuramoyl-(N-acetylglucosamine)-L-alanyl-D-glutamyl-L-lysyl-D-alanyl-D-alanine + ATP + NH3 -> Undecaprenyl-diphospho-N-acetylmuramoyl-(N-acetylglucosamine)-L-alanyl-D-glutaminyl-L-lysyl-D-alanyl-D-alanine + ADP + Phosphate + H+ | cytosol | 6.3.1.2 | CDD76099.1 | -
rxn09562_c0: guanylate kinase (GMP:dATP) | dATP + H+ + GMP <-> dADP + GDP | cytosol | - | CDD76446.1 | -
rxn05365_c0: 6-methyl-3-hydroxy-octanoyl-ACP hydro-lyase | 6-methyl-3-hydroxy-octanoyl-ACP <-> 6-methyl-trans-oct-2-enoyl-ACP + H2O | cytosol | 4.2.1.0 | CDD77183.1 | -
rxn13784_c0: RNA transcription | -> RNA transcription | cytosol | - | (CDD78237.1 or CDD78238.1) and CDD77120.1 and CDD76498.1 and CDD75957.1 and CDD75643.1 and (CDD78237.1 or CDD78238.1) and CDD75786.1 | -
rxn08893_c0: murein D,D-carboxypeptidase (murein5p4p) (periplasm) | two linked disacharide pentapeptide and tetrapeptide murein units (uncrosslinked, middle of chain) + H2O <-> D-Alanine + two linked disacharide tetrapeptide murein units (uncrosslinked, middle of chain) | cytosol | 3.4.16.4 | CDD76323.1 | -
rxn08890_c0: murein D,D-carboxypeptidase (murein5px4p) (periplasm) | two disacharide linked murein units, pentapeptide crosslinked tetrapeptide (A2pm->D-ala) (middle of chain) + H2O <-> D-Alanine + two disacharide linked murein units, tetrapeptide corsslinked tetrapeptide (A2pm->D-ala) (middle of chain) | cytosol | 3.4.16.4 | CDD76323.1 | -
rxn10191_c0: D-alanine-poly(phosphoribitol) ligase | 45 ATP + 45 D-Alanine + Prenol-45n teichoic acid -> 45 PPi + 45 AMP + 90 H+ + Prenol-45n teichoic acid-alanine substituted | cytosol | 6.1.1.13 | - | -
rxn10318_c0: stearoyl-lipoteichoic acid synthesis (n=24), unlinked, D-alanine substituted | 24 ATP + 24 D-Alanine + Stearoyllipoteichoic acid (n=24), linked, unsubstituted -> 24 PPi + 24 AMP + 48 H+ + Stearoyllipoteichoic acid (n=24), linked, D-alanine substituted | cytosol | - | - | -
rxn08895_c0: murein D,D-endopeptidase (murein4px4p) (periplasm) | two disacharide linked murein units, tetrapeptide corsslinked tetrapeptide (A2pm->D-ala) (middle of chain) + H2O <-> two linked disacharide tetrapeptide murein units (uncrosslinked, middle of chain) | cytosol | - | CDD76323.1 | -
rxn07980_c0: 3-hydroxyacyl-[acyl-carrier-protein] dehydratase (n-C18:1) | (R)-3-hydroxy-cis-vacc-11-enoyl-[acyl-carrier protein] <-> trans-3-cis-11-vacceoyl-[acyl-carrier protein] + H2O | cytosol | 4.2.1.61 | CDD77183.1 | -
rxn08306_c0: CDP-diacylglycerol synthetase (n-C12:0) | 1,2-didodecanoyl-sn-glycerol 3-phosphate + CTP -> CDP-1,2-didodecanoylglycerol + PPi + H+ | cytosol | 2.7.7.41 | CDD76113.1 | -
rxn05735_c0: aldehyde dehydrogenase (aminoacetaldehyde, NAD) | Aminoacetaldehyde + H2O + NAD -> NADH + Glycine + 2 H+ | cytosol | - | CDD76149.1 | -
rxn12643_c0: aminopeptidase | Ala-Leu + H2O -> L-Leucine + L-Alanine | cytosol | 3.4.13.18 | CDD77900.1 or CDD75773.1 | -
rxn05251_c0: FACOAL170(anteiso) | fa12 + ATP + CoA -> fa12coa + PPi + AMP | cytosol | 6.2.1.3 | CDD78425.1 | -
rxn13782_c0: Protein biosynthesis | -> Protein biosynthesis | cytosol | - | CDD77352.1 or CDD75715.1 or CDD75790.1 or (CDD76922.1 and CDD77235.1 and CDD75728.1 and CDD76509.1 and CDD77389.1 and CDD77038.1 and CDD77353.1 and CDD75839.1 and CDD76092.1 and CDD75824.1 and CDD75826.1 and CDD78309.1 and CDD75829.1 and CDD76247.1 and CDD77697.1 and CDD75640.1 and CDD77994.1 and CDD76923.1 and CDD75835.1 and CDD76496.1 and CDD76246.1 and CDD75838.1 and CDD75871.1 and CDD77993.1 and CDD75869.1 and CDD77689.1 and CDD78356.1 and CDD78045.1 and CDD75832.1 and CDD77121.1 and CDD77391.1 and CDD75939.1 and CDD75867.1 and CDD78096.1 and CDD75830.1 and CDD77553.1 and CDD75823.1 and CDD77676.1 and CDD75868.1 and CDD75634.1 and CDD75793.1 and CDD75765.1 and CDD75836.1 and CDD76468.1 and CDD76439.1 and CDD75833.1 and CDD76502.1 and CDD75789.1 and CDD75827.1 and CDD76508.1 and CDD75828.1 and CDD77386.1 and CDD75639.1 and CDD75875.1 and CDD77470.1 and CDD76417.1 and CDD75825.1 and CDD75644.1 and CDD75642.1 and CDD75969.1 and CDD77837.1 and CDD76486.1 and CDD75877.1 and CDD77467.1 and CDD75641.1 and CDD75837.1 and CDD75692.1 and CDD75834.1 and CDD76093.1 and CDD75831.1) | -
rxn09176_c0: polyphosphate kinase | ATP + Phosphate <-> ADP + PPi | cytosol | 2.7.4.1 | CDD76895.1 | -
rxn03269_c0: dTDP-6-deoxy-L-mannose:NADP+ 4-oxidoreductase | GDP-L-rhamnose + NADP <-> GDP-4-oxo-L-rhamnose + NADPH + H+ | cytosol | 1.1.1.133 | CDD75928.1 | -
rxn05734_c0: aldehyde dehydrogenase (glyoxylate, NAD) | Glyoxalate + H2O + NAD <-> Oxalate + NADH + 2 H+ | cytosol | - | CDD76149.1 | -
rxn08310_c0: CDP-diacylglycerol synthetase (n-C16:1) | 1,2-dihexadec-9-enoyl-sn-glycerol 3-phosphate + CTP -> CDP-1,2-dihexadec-9-enoylglycerol + PPi + H+ | cytosol | 2.7.7.41 | CDD76113.1 | -
rxn10224_c0: anteisopentadecanoyl-phosphatidate cytidylyltransferase | 1,2-dianteisopentadecanoyl-sn-glycerol 3-phosphate + CTP -> PPi + H+ + CDP-1,2-dianteisopentadecanoylglycerol | cytosol | 2.7.7.41 | CDD76113.1 | -
rxn08073_c0: N-Acetyl-D-glucosamine(anhydrous)N-Acetylmuramyl-tripeptide amidase | N-Acetyl-D-glucosamine(anhydrous)N-Acetylmuramyl-tripeptide + H2O <-> L-alanine-D-glutamate-meso-2,6-diaminoheptanedioate + N-Acetyl-D-glucosamine(anhydrous)N-Acetylmuramic acid | cytosol | - | CDD75497.1 | -
rxn08123_c0: anhydrous-N-Acetylmuramyl-tripeptide amidase | 1,6-anhydrous-N-Acetylmuramyl-tripeptide + H2O <-> 1,6-anhydrous-N-Acetylmuramate + L-alanine-D-glutamate-meso-2,6-diaminoheptanedioate | cytosol | - | CDD75497.1 | -
rxn08124_c0: anhydrous-N-Acetylmuramyl-tetrapeptide amidase | 1,6-anhydrous-N-Acetylmuramyl-tetrapeptide + H2O <-> L-alanine-D-glutamate-meso-2,6-diaminoheptanedioate-D-alanine + 1,6-anhydrous-N-Acetylmuramate | cytosol | - | CDD75497.1 | -
rxn08076_c0: N-Acetyl-D-glucosamine(anhydrous)N-Acetylmuramyl-tetrapeptide amidase | N-Acetyl-D-glucosamine(anhydrous)N-Acetylmuramyl-tetrapeptide + H2O <-> L-alanine-D-glutamate-meso-2,6-diaminoheptanedioate-D-alanine + N-Acetyl-D-glucosamine(anhydrous)N-Acetylmuramic acid | cytosol | - | CDD75497.1 | -
rxn08847_c0: Lysophospholipase L2 (2-acylglycerophosphoglycerol, n-C14:1) | 2-Acyl-sn-glycero-3-phosphoglycerol tetradec-7-enoyl + H2O -> H+ + Glycerophosphoglycerol + tetradecenoate | cytosol | 3.1.1.5 | CDD75664.1 | -
rxn01103_c0: 3-Phospho-D-glyceroyl phosphate phosphohydrolase | H2O + 1,3-Bisphospho-D-glycerate -> Phosphate + H+ + 3-Phosphoglycerate | cytosol | 3.6.1.7 | CDD77423.1 | -
rxn08089_c0: 1-octadec-7-enoyl-sn-glycerol 3-phosphate O-acyltransferase (n-C18:1) | Octadecenoyl-ACP + H+ + 1-octadec-11-enoyl-sn-glycerol 3-phosphate -> 1,2-dioctadec-11-enoyl-sn-glycerol 3-phosphate + ACP | cytosol | 2.3.1.51 | CDD77656.1 | -
rxn08312_c0: CDP-diacylglycerol synthetase (n-C18:1) | CTP + 1,2-dioctadec-11-enoyl-sn-glycerol 3-phosphate -> PPi + H+ + CDP-1,2-dioctadec-11-enoylglycerol | cytosol | 2.7.7.41 | CDD76113.1 | -
rxn05402_c0: 13-methyl-3-hydroxy-tetra-decanoyl-ACP hydro-lyase | 13-methyl-3-hydroxy-tetra-decanoyl-ACP <-> 13-methyl-trans-tetra-dec-2-enoyl-ACP + H2O | cytosol | 4.2.1.0 | CDD77183.1 | -
rxn10221_c0: anteisoheptadecanoyl-phosphatidate cytidylyltransferase | 1,2-dianteisoheptadecanoyl-sn-glycerol 3-phosphate + CTP -> CDP-1,2-dianteisoheptadecanoylglycerol + PPi + H+ | cytosol | 2.7.7.41 | CDD76113.1 | -
rxn07979_c0: 3-hydroxyacyl-[acyl-carrier-protein] dehydratase (n-C18:0) | R-3-Hydroxyoctadecanoyl-acyl-carrierprotein- <-> trans-octadec-2-enoyl-[acyl-carrier protein] + H2O | cytosol | 4.2.1.61 | CDD77183.1 | -
rxn05460_c0: 3-Oxooctodecanoyl-ACP:malonyl-[acyl-carrier-protein] C-acyltransferase (decarboxylating) | hexadecanoyl-acp + Malonyl-acyl-carrierprotein- -> CO2 + ACP + 3-Oxooctodecanoyl-ACP | cytosol | 2.3.1.0 | CDD77185.1 | -
rxn05461_c0: 3-Hydroxyoctodecanoyl-ACP:NADP+ oxidoreductase | 3-Oxooctodecanoyl-ACP + NADPH + H+ <-> 3-Hydroxyoctodecanoyl-ACP + NADP | cytosol | 1.1.1.0 | CDD77187.1 | -
rxn05462_c0: trans-Octodec-2-enoyl-ACP hydro-lyase | 3-Hydroxyoctodecanoyl-ACP <-> trans-Octodec-2-enoyl-ACP + H2O | cytosol | 4.2.1.0 | CDD77183.1 | -
rxn10313_c0: isopentadecanoyl-lipoteichoic acid synthesis (n=24), linked, N-acetylglucosamine substituted | Isopentadecanoyllipoteichoic acid (n=24), linked, unsubstituted + 24 UDP-N-acetylglucosamine <-> Isopentadecanoyllipoteichoic acid (n=24), linked, N-acetyl-D-glucosamine + 24 UDP | cytosol | 2.7.8.- | CDD77986.1 | -
rxn05394_c0: 9-methyl-3-hydroxy-decanoyl-ACP hydro-lyase | 9-methyl-3-hydroxy-decanoyl-ACP <-> 9-methyl-trans-dec-2-enoyl-ACP + H2O | cytosol | 4.2.1.0 | CDD77183.1 | -
rxn08840_c0: Lysophospholipase L2 (2-acylglycerophosphoethanolamine, n-C14:1) | 2-Acyl-sn-glycero-3-phosphoethanolamine tetradec-7-enoyl + H2O -> H+ + Glycerophosphoethanolamine + tetradecenoate | cytosol | 3.1.1.5 | CDD75664.1 | -
rxn05247_c0: FACOAL140(ISO) | fa1 + ATP + CoA -> fa1coa + PPi + AMP | cytosol | 6.2.1.3 | CDD78425.1 | -
rxn08255_c0: Carnitine-CoA Ligase | ATP + CoA + Carnitine -> ADP + Phosphate + Carnitinyl-CoA | cytosol | - | CDD76291.1 or CDD76291.1 | -
rxn08309_c0: CDP-diacylglycerol synthetase (n-C16:0) | 1,2-dihexadecanoyl-sn-glycerol 3-phosphate + CTP -> PPi + H+ + CDP-1,2-dihexadecanoylglycerol | cytosol | 2.7.7.41 | CDD76113.1 | -
rxn05252_c0: FACOAL170(ISO) | fa11 + ATP + CoA -> fa11coa + PPi + AMP | cytosol | 6.2.1.3 | CDD78425.1 | -
rxn08808_c0: Lysophospholipase L1 (2-acylglycerophosphoethanolamine, n-C18:0) (periplasm) | H2O + H+ + L-2-Lysophosphatidylethanolamine -> Glycerophosphoethanolamine + ocdca | cytosol | 3.1.1.5 | CDD75664.1 | -
rxn00558_c0: D-glucose-6-phosphate aldose-ketose-isomerase | D-glucose-6-phosphate <-> D-fructose-6-phosphate | cytosol | 5.3.1.9 | CDD77421.1 | -
rxn05249_c0: FACOAL150(ISO) | fa3 + ATP + CoA -> fa3coa + PPi + AMP | cytosol | 6.2.1.3 | CDD78425.1 | -
rxn10223_c0: isopentadecanoyl-phosphatidate cytidylyltransferase | 1,2-diisopentadecanoyl-sn-glycerol 3-phosphate + CTP -> PPi + H+ + CDP-1,2-diisopentadecanoylglycerol | cytosol | 2.7.7.41 | CDD76113.1 | -
rxn01480_c0: 3-Hydroxy-2-methylpropanoate:NAD+ oxidoreductase | 3-Hydroxyisobutyrate + NAD <-> 3-Oxo-2-methylpropanoate + NADH + H+ | cytosol | 1.1.1.31 | CDD77594.1 | -
rxn10315_c0: isohexadecanoyl-lipoteichoic acid synthesis (n=24), linked, N-acetylglucosamine substituted | Isohexadecanoyllipoteichoic acid (n=24), linked, unsubstituted + 24 UDP-N-acetylglucosamine <-> Isohexadecanoyllipoteichoic acid (n=24), linked, N-acetyl-D-glucosamine + 24 UDP | cytosol | 2.7.8.- | CDD77986.1 | -
rxn08819_c0: Lysophospholipase L2 (2-acylglycerophosphotidate, n-C14:1) | 2-tetradec-7-enoyl-sn-glycerol 3-phosphate + H2O -> 2 H+ + Glycerol-3-phosphate + tetradecenoate | cytosol | 3.1.1.5 | CDD75664.1 | -
rxn08898_c0: murein D,D-endopeptidase (murein4px4px4p) (periplasm) | three disacharide linked murein units (tetrapeptide crosslinked tetrapeptide (A2pm->D-ala) & tetrapeptide corsslinked tetrapeptide (A2pm->D-ala)) (middle of chain) + H2O <-> three disacharide linked murein units (tetrapeptide crosslinked tetrapeptide (A2pm->D-ala), one uncrosslinked tetrapaptide) (middle of chain) | cytosol | - | CDD76323.1 | -
rxn03409_c0: Undecaprenyl-diphospho-N-acetylmuramoyl-(N-acetylglucosamine)- | ATP + NH3 + Undecaprenyl-diphospho-N-acetylmuramoyl--N-acetylglucosamine-L-ala-D-glu-meso-2-6-diaminopimeloyl-D-ala-D-ala -> Undecaprenyl-diphospho-N-acetylmuramoyl-(N-acetylglucosamine)-L-alanyl-D-glutaminyl-meso-2,6-diaminopimeloyl-D-alanyl-D-alanine + ADP + Phosphate + H+ | cytosol | 6.3.1.2 | CDD76099.1 | -
rxn07977_c0: 3-hydroxyacyl-[acyl-carrier-protein] dehydratase (n-C14:1) | (R)-3-hydroxy-cis-myristol-7-eoyl-[acyl-carrier protein] <-> trans-3-cis-7-myristoleoyl-[acyl-carrier protein] + H2O | cytosol | 4.2.1.61 | CDD77183.1 | -
rxn10308_c0: myristoyl-lipoteichoic acid synthesis (n=24), linked, N-acetylglucosamine substituted | Myristoyllipoteichoic acid (n=24), linked, unsubstituted + 24 UDP-N-acetylglucosamine <-> Myristoyllipoteichoic acid (n=24), linked, N-acetyl-D-glucosamine + 24 UDP | cytosol | 2.7.8.- | CDD77986.1 | -
rxn08131_c0: 4-amino-2-methyl-5-phosphomethylpyrimidine synthetase | H2O + NAD + AIR <-> NADH + 2 Formate + 4 H+ + 4-Amino-5-phosphomethyl-2-methylpyrimidine | cytosol | - | CDD77853.1 | -
rxn10220_c0: isoheptadecanoyl-phosphatidate cytidylyltransferase | 1,2-diisoheptadecanoyl-sn-glycerol 3-phosphate + CTP -> PPi + H+ + CDP-1,2-diisoheptadecanoylglycerol | cytosol | 2.7.7.41 | CDD76113.1 | -
rxn10312_c0: isotetradecanoyl-lipoteichoic acid synthesis (n=24), linked, N-acetylglucosamine substituted | Isotetradecanoyllipoteichoic acid (n=24), linked, unsubstituted + 24 UDP-N-acetylglucosamine <-> Isotetradecanoyllipoteichoic acid (n=24), linked, N-acetyl-D-glucosamine + 24 UDP | cytosol | 2.7.8.- | CDD77986.1 | -
rxn00104_c0: polyphosphate kinase | ATP + PPi + H+ <-> ADP + Triphosphate | cytosol | 2.7.4.1 | CDD76895.1 | -
rxn10052_c0: adenylate kinase (Inorganic triphosphate) | Triphosphate + AMP <-> ADP + PPi | cytosol | - | CDD75820.1 | -
rxn08260_c0: D-Carnitine-CoA Ligase | D-Carnitine + ATP + CoA + H+ -> D-carnitinyl-CoA + ADP + Phosphate | cytosol | - | CDD76291.1 or CDD76291.1 | -
rxn09014_c0: Nucleoside triphosphate pyrophosphorylase (dttp) | H2O + TTP -> PPi + 2 H+ + dTMP | cytosol | 3.6.1.- | CDD76536.1 | -
rxn04132_c0: rxn04132 | 5-Hydroxyisourate + H2O -> CO2 + H+ + (R)-Allantoin | cytosol | - | - | -
rxn04133_c0: rxn04133 | H2O + 5-Hydroxyisourate -> Allantoin + CO2 + H+ | cytosol | - | - | -
rxn23589_c0: RXN-13329 | NH3 + Glyoxalate -> Iminoglycine + H2O | cytosol | - | - | -
rxn12008_c0: rxn12008 | all-trans-Heptaprenyl diphosphate + Isopentenyldiphosphate -> Farnesylfarnesylgeraniol + PPi + H+ | cytosol | 2.5.1.- | - | -
rxn10197_c0: TECA4S | 30 UDP-N-acetyl-D-galactosamine + H2O + 30 UDP-glucose -> 30 UDP + 30 H+ + 30 UMP + tcam | cytosol | - | - | -
rxn05229_c0: NCAIR synthetase and NCAIR mutase | ATP + H2CO3 + AIR -> ADP + Phosphate + H+ + 5'-Phosphoribosyl-4-carboxy-5-aminoimidazole | cytosol | - | - | -
rxn13647_c0: nitrite Reductase (Ubiquinole-8, periplasm) | 2 H2O + NH3 + 3 Ubiquinone-8 -> Nitrite + 2 H+ + 3 Ubiquinol-8 | cytosol | - | - | -
rxn12868_c0: Biotin synthase | Dethiobiotin + H2O + ATP + 2 NAD + H2S -> 2 NADH + PPi + AMP + 3 H+ + BIOT | cytosol | - | - | -
rxn10282_c0: stearoyl-UDP-glucosyltransferase (monoglucosyl) | 1,2-Diacyl-sn-glycerol dioctadecanoyl + UDP-glucose -> Monoglucosyl-1,2 distearoylglycerol + UDP | cytosol | - | - | -
rxn10273_c0: stearoyl-UDP-glucosyltransferase (diglucosyl) | UDP-glucose + Monoglucosyl-1,2 distearoylglycerol -> UDP + Diglucosyl-1,2 distearoylglycerol | cytosol | - | - | -
rxn10291_c0: stearoyl-lipoteichoic acid synthesis (n=24), linked, unsubstituted | 24 CDPglycerol + Diglucosyl-1,2 distearoylglycerol -> 24 CMP + 24 H+ + Stearoyllipoteichoic acid (n=24), linked, unsubstituted | cytosol | 2.7.8.12 | - | -
rxn10309_c0: stearoyl-lipoteichoic acid synthesis (n=24), linked, N-acetylglucosamine substituted | Stearoyllipoteichoic acid (n=24), linked, unsubstituted + 24 UDP-N-acetylglucosamine <-> Stearoyllipoteichoic acid (n=24), linked, N-acetyl-D-glucosamine + 24 UDP | cytosol | 2.7.8.- | CDD77986.1 | -
rxn10300_c0: stearoyl-lipoteichoic acid synthesis (n=24), linked, glucose substituted | 24 UDP-glucose + Stearoyllipoteichoic acid (n=24), linked, unsubstituted -> 24 UDP + Stearoyllipoteichoic acid (n=24), linked, glucose substituted | cytosol | 2.4.1.52 | - | -
rxn08299_c0: diacylglycerol kinase (n-C18:0) | ATP + 1,2-Diacyl-sn-glycerol dioctadecanoyl -> ADP + 1,2-dioctadecanoyl-sn-glycerol 3-phosphate | cytosol | 2.7.1.107 | - | -
rxn08311_c0: CDP-diacylglycerol synthetase (n-C18:0) | 1,2-dioctadecanoyl-sn-glycerol 3-phosphate + CTP -> CDP-1,2-dioctadecanoylglycerol + PPi + H+ | cytosol | 2.7.7.41 | CDD76113.1 | -
rxn09210_c0: Phosphatidylserine syntase (n-C18:0) | L-Serine + CDP-1,2-dioctadecanoylglycerol -> CMP + 2 H+ + phosphatidylserine dioctadecanoyl | cytosol | 2.7.8.8 | - | -
rxn09202_c0: Phosphatidylserine decarboxylase (n-C18:0) | phosphatidylserine dioctadecanoyl + 2 H+ -> CO2 + phosphatidylethanolamine dioctadecanoyl | cytosol | 4.1.1.65 | - | -
rxn00137_c0: Adenosine 3',5'-bisphosphate 3'-phosphohydrolase | H2O + Adenosine 3-5-bisphosphate -> Phosphate + AMP | cytosol | 3.1.3.7 | - | -
rxn05740_c0: 1,4-alpha-glucan-branching enzyme | Phosphate + Glycogen -> Glucose-1-phosphate + glycogen(n-1) | cytosol | - | - | -
rxn10192_c0: CDP-glycerol:poly(glycerophosphate) glycerophosphotransferase | 45 CDPglycerol + N-Acetyl-beta-D-mannosaminyl-1,4-N-acetyl-D- glucosaminyldiphosphoundecaprenol -> 45 CMP + 45 H+ + Prenol-45n teichoic acid | cytosol | 2.7.8.12 | - | -
rxn10193_c0: Poly(glycerol-phosphate) alpha-glucosyltransferase | 45 UDP-glucose + Prenol-45n teichoic acid -> 45 UDP + Prenol-45n teichoic acid-glucose substituted | cytosol | 2.4.1.52 | - | -
rxn19346_c0: CYSTATHIONASE-RXN | H2O + (2R)-2-azaniumyl-4-{[(2R)-2-azaniumyl-2-carboxylatoethyl]sulfanyl}butanoate -> L-Cysteine + L-Homoserine | cytosol | - | - | -
rxn10095_c0: 4-amino-2-methyl-5-phosphomethylpyrimidine synthetase | H2O + AIR -> 2 Formate + 4 H+ + 4-Amino-5-phosphomethyl-2-methylpyrimidine | cytosol | - | - | -
rxn30917_c0: RXN-7678 | NADP + Chlorophyll b -> NADPH + O2 + 7(1)-Hydroxychlorophyll a | cytosol | - | - | -
rxn08971_c0: NADH dehydrogenase (menaquinone-8 & 0 protons) | Menaquinone 8 + NADH + H+ -> Menaquinol 8 + NAD | cytosol | 1.6.5.3 | CDD77142.1 | -
rxn08527_c0: fumarate reductase | Fumarate + Menaquinol 8 <-> Succinate + Menaquinone 8 | cytosol | 1.3.99.1 | CDD76707.1 | -
rxn08528_c0: fumarate reductase | Fumarate + 2-Demethylmenaquinol 8 <-> Succinate + 2-Demethylmenaquinone 8 | cytosol | 1.3.99.1 | CDD76707.1 | -
rxn08976_c0: quinone reductase | 2-Demethylmenaquinone 8 + NADH + H+ -> 2-Demethylmenaquinol 8 + NAD | cytosol | 1.6.5.2, 1.6.5.3 | CDD77142.1 | -
rxn09315_c0: Trimethylamine N-oxide reductase (demethylmenaquinol 8) | (CH3)3NO + H+ + 2-Demethylmenaquinol 8 <-> (CH3)3N + H2O + 2-Demethylmenaquinone 8 | cytosol | - | CDD75754.1 or CDD75753.1 | -
rxn08356_c0: Dimethyl sulfoxide reductase (Demethylmenaquinol 8) | DMSO + 2-Demethylmenaquinol 8 <-> H2O + Methyl sulfide + 2-Demethylmenaquinone 8 | cytosol | - | CDD75754.1 or CDD75753.1 | -
rxn08354_c0: Dimethyl sulfoxide reductase (Menaquinol 8) | DMSO + Menaquinol 8 <-> Methyl sulfide + H2O + Menaquinone 8 | cytosol | - | CDD75754.1 or CDD75753.1 | -
rxn08793_c0: L-Lactate dehydrogenase (menaquinone) | L-Lactate + Menaquinone 8 -> Pyruvate + Menaquinol 8 | cytosol | 1.1.2.3 | CDD77107.1 | -